Organism: Homo sapiens
Category: Metabolic

Summary:
A triglyceride (TG, triacylglycerol, TAG, or triacylglyceride) is an ester derived from glycerol and three fatty acids. Triglycerides are the main constituents of body fat in humans and other animals, as well as vegetable fat. They are also present in the blood to enable the bidirectional transference of adipose fat and blood glucose from the liver, and are a major component of human skin oils. (Wikipedia) De novo biosynthesis of triglycerides is also known as the phosphatidic acid pathway, and it is mainly associated with the liver and adipose tissue. All membrane-localized enzymes are coloured dark green in the image. First, dihydroxyacetone phosphate (or glycerone phosphate) from glycolysis is used by the cytosolic enzyme glycerol-3-phosphate dehydrogenase [NAD(+)] to synthesize sn-glycerol 3-phosphate. Second, the mitochondrial outer membrane enzyme glycerol-3-phosphate acyltransferase esterifies an acyl-group to the sn-1 position of sn-glycerol 3-phosphate to form 1-acyl-sn-glycerol 3-phosphate (lysophosphatidic acid or LPA). The next three steps are localized to the endoplasmic reticulum membrane. The enzyme 1-acyl-sn-glycerol-3-phosphate acyltransferase converts LPA into phosphatidic acid (1,2-diacyl-sn-glycerol 3-phosphate) by esterifying an acyl-group to the sn-2 position of the glycerol backbone. Next, magnesium-dependent phosphatidate phosphatase catalyzes the conversion of phosphatidic acid into diacylglycerol. Last, the enzyme diacylglycerol O-acyltransferase synthesizes triacylglycerol from diacylglycerol and a fatty acyl-CoA.

Proteins:
Glycerol-3-phosphate acyltransferase 1, mitochondrial (GPAM, Q9HCL2); Glycerol-3-phosphate dehydrogenase [NAD(+)], cytoplasmic (GPD1, P21695); 1-acyl-sn-glycerol-3-phosphate acyltransferase alpha (AGPAT1, Q99943); Diacylglycerol O-acyltransferase 1 (DGAT1, O75907); Phosphatidate phosphatase LPIN1 (LPIN1, Q14693)

Metabolites:
Coenzyme A; DG(i-21:0/15:0/0:0); Dihydroxyacetone phosphate; Glycerol 3-phosphate; Hydrogen Ion; Isoheneicosanoyl-CoA; LPA(i-21:0/0:0); NAD; NADH; PA(i-21:0/15:0); Pentadecanoyl-CoA; Phosphate; TG(i-21:0/15:0/15:0); Water

Steps:
1. NADH + Dihydroxyacetone phosphate + Hydrogen Ion => NAD + Glycerol 3-phosphate; catalysed by Glycerol-3-phosphate dehydrogenase [NAD(+)], cytoplasmic (GPD1)
2. Isoheneicosanoyl-CoA + Glycerol 3-phosphate => Coenzyme A + LPA(i-21:0/0:0); catalysed by Glycerol-3-phosphate acyltransferase 1, mitochondrial (GPAM)
3. LPA(i-21:0/0:0) + Pentadecanoyl-CoA => Coenzyme A + PA(i-21:0/15:0); catalysed by 1-acyl-sn-glycerol-3-phosphate acyltransferase alpha (AGPAT1)
4. Water + PA(i-21:0/15:0) => DG(i-21:0/15:0/0:0) + Phosphate; catalysed by Phosphatidate phosphatase LPIN1 (LPIN1)
5. DG(i-21:0/15:0/0:0) + Pentadecanoyl-CoA => Coenzyme A + TG(i-21:0/15:0/15:0); catalysed by Diacylglycerol O-acyltransferase 1 (DGAT1)

Linked pathways:
Glycolysis via Dihydroxyacetone phosphate

References:
PMID 18238778, PMID 21873652, PMID 16214399, PMID 8944226, PMID 24549054, PMID 7772607, PMID 14702039, PMID 17974005

Pathway: De Novo Triacylglycerol Biosynthesis TG(i-21:0/15:0/15:0) (SMP0040828, PW041732)